Fatty acid synthesis in Dorea formicigenerans ATCC 27755
Subsystem of AGORA 1.03 Dorea formicigenerans ATCC 27755, a genome-scale metabolic model of Dorea formicigenerans ATCC 27755. It holds 106 reactions and 11 genes.

1. 3-oxoacyl-[acyl-carrier-protein] synthase (n-C10:0) (3OAS100), EC 2.3.1.86
   H+ + Malonyl-[acyl-carrier protein] + Octanoyl-ACP (n-C8:0ACP) -> 3-Oxodecanoyl-[acyl-carrier protein] + acyl carrier protein + CO2  (cytosol)
   Genes: g.1356.peg.615 and g.1356.peg.504

2. 3-oxoacyl-[acyl-carrier-protein] reductase (n-C10:0) (3OAR100), EC 1.1.1.100, 2.3.1.-, 2.3.1.85
   3-Oxodecanoyl-[acyl-carrier protein] + H+ + NADPH <-> (R)-3-Hydroxydecanoyl-[acyl-carrier protein] + NADP+  (cytosol)
   Genes: g.1356.peg.2855 or g.1356.peg.2944 or g.1356.peg.245 or g.1356.peg.704

3. acyl-[acyl-carrier-protein] synthetase  (n-C12:0) (AACPS7), EC 6.2.1.
   acyl carrier protein + ATP + laurate -> AMP + Dodecanoyl-ACP (n-C12:0ACP) + Diphosphate  (cytosol)

4. 3-oxoacyl-[acyl-carrier-protein] synthase (n-C14:0) (3OAS140), EC 2.3.1.86
   Dodecanoyl-ACP (n-C12:0ACP) + H+ + Malonyl-[acyl-carrier protein] -> 3-Oxotetradecanoyl-[acyl-carrier protein] + acyl carrier protein + CO2  (cytosol)
   Genes: g.1356.peg.615 and g.1356.peg.504

5. 3-oxoacyl-[acyl-carrier-protein] reductase (n-C14:0) (3OAR140), EC 1.1.1.100, 2.3.1.-, 2.3.1.85
   3-Oxotetradecanoyl-[acyl-carrier protein] + H+ + NADPH <-> (R)-3-Hydroxytetradecanoyl-[acyl-carrier protein] + NADP+  (cytosol)
   Genes: g.1356.peg.704 or g.1356.peg.245 or g.1356.peg.2944 or g.1356.peg.2855

6. 10-methyl-undecanoyl-ACPmalonyl-[acyl-carrier-protein] C-acyltransferase (decarboxylating) (3OAS10M11)
   10-methyl-undecanoyl-ACP + H+ + Malonyl-[acyl-carrier protein] -> 12-methyl-3-oxo-tridecanoyl-ACP + acyl carrier protein + CO2  (cytosol)
   Genes: g.1356.peg.504 and g.1356.peg.615

7. 12-methyl-3-oxo-tridecanoyl-ACPNADP+ oxidoreductase (3OAR12M13)
   12-methyl-3-oxo-tridecanoyl-ACP + H+ + NADPH <-> 12-methyl-3-hydroxy-tridecanoyl-ACP + NADP+  (cytosol)
   Genes: g.1356.peg.245 or g.1356.peg.704 or g.1356.peg.2944 or g.1356.peg.2855

8. 3-oxoacyl-[acyl-carrier-protein] synthase (n-C12:0) (3OAS120), EC 2.3.1.86
   Decanoyl-ACP (n-C10:0ACP) + H+ + Malonyl-[acyl-carrier protein] -> 3-Oxododecanoyl-[acyl-carrier protein] + acyl carrier protein + CO2  (cytosol)
   Genes: g.1356.peg.615 and g.1356.peg.504

9. 3-oxoacyl-[acyl-carrier-protein] reductase (n-C12:0) (3OAR120), EC 1.1.1.100, 2.3.1.-, 2.3.1.85
   3-Oxododecanoyl-[acyl-carrier protein] + H+ + NADPH <-> (R)-3-Hydroxydodecanoyl-[acyl-carrier protein] + NADP+  (cytosol)
   Genes: g.1356.peg.2944 or g.1356.peg.2855 or g.1356.peg.704 or g.1356.peg.245

10. 3-oxoacyl-[acyl-carrier-protein] synthase (n-C12:1) (3OAS121), EC 2.3.1.41
   cis-dec-3-enoyl-[acyl-carrier protein] (n-C10:1) + H+ + Malonyl-[acyl-carrier protein] -> 3-oxo-cis-dodec-5-enoyl-[acyl-carrier protein] + acyl carrier protein + CO2  (cytosol)

11. 12-methyl-tridecanoyl-ACPmalonyl-[acyl-carrier-protein] C-acyltransferase (decarboxylating) (3OAS12M13)
   12-methyl-tridecanoyl-ACP + H+ + Malonyl-[acyl-carrier protein] -> 14-methyl-3-oxo-pentadecanoyl-ACP + acyl carrier protein + CO2  (cytosol)
   Genes: g.1356.peg.504 and g.1356.peg.615

12. 14-methyl-3-oxo-pentadecanoyl-ACPNADP+ oxidoreductase (3OAR14M15)
   14-methyl-3-oxo-pentadecanoyl-ACP + H+ + NADPH <-> 14-methyl-3-hydroxy-pentadecanoyl-ACP + NADP+  (cytosol)
   Genes: g.1356.peg.704 or g.1356.peg.245 or g.1356.peg.2855 or g.1356.peg.2944

13. 3-oxoacyl-[acyl-carrier-protein] synthase (n-C16:0) (3OAS160), EC 2.3.1.86
   H+ + Malonyl-[acyl-carrier protein] + Myristoyl-ACP (n-C14:0ACP) -> 3-Oxohexadecanoyl-[acyl-carrier protein] + acyl carrier protein + CO2  (cytosol)
   Genes: g.1356.peg.504 and g.1356.peg.615

14. 3-oxoacyl-[acyl-carrier-protein] reductase (n-C16:0) (3OAR160), EC 1.1.1.100, 2.3.1.-, 2.3.1.85
   3-Oxohexadecanoyl-[acyl-carrier protein] + H+ + NADPH <-> R-3-hydroxypalmitoyl-[acyl-carrier protein] + NADP+  (cytosol)
   Genes: g.1356.peg.704 or g.1356.peg.245 or g.1356.peg.2944 or g.1356.peg.2855

15. 3-oxoacyl-[acyl-carrier-protein] synthase (n-C16:1) (3OAS161), EC 2.3.1.41
   H+ + Malonyl-[acyl-carrier protein] + cis-tetradec-7-enoyl-[acyl-carrier protein] (n-C14:1) -> 3-oxo-cis-palm-9-eoyl-[acyl-carrier protein] + acyl carrier protein + CO2  (cytosol)

16. 3-oxoacyl-[acyl-carrier-protein] synthase (n-C18:0) (3OAS180), EC 2.3.1.41
   H+ + Malonyl-[acyl-carrier protein] + Palmitoyl-ACP (n-C16:0ACP) -> 3-Oxooctadecanoyl-[acyl-carrier protein] + acyl carrier protein + CO2  (cytosol)
   Genes: g.1356.peg.504 and g.1356.peg.615

17. 3-oxoacyl-[acyl-carrier-protein] reductase (n-C18:0) (3OAR180), EC 1.1.1.100
   3-Oxooctadecanoyl-[acyl-carrier protein] + H+ + NADPH <-> (R)-3-Hydroxyoctadecanoyl-[acyl-carrier protein] + NADP+  (cytosol)
   Genes: g.1356.peg.2855 or g.1356.peg.2944 or g.1356.peg.704 or g.1356.peg.245

18. 2-methylpropionyl-ACPmalonyl-[acyl-carrier-protein] C-acyltransferase (decarboxylating) (3OAS2M3)
   2-methylpropionyl-ACP,isobutyryl-ACP + H+ + Malonyl-[acyl-carrier protein] -> 4-methyl-3-oxo-pentanoyl-ACP + acyl carrier protein + CO2  (cytosol)
   Genes: g.1356.peg.615 and g.1356.peg.504

19. 4-methyl-3-oxo-pentanoyl-ACPNADP+ oxidoreductase (3OAR4M5)
   4-methyl-3-oxo-pentanoyl-ACP + H+ + NADPH <-> 4-methyl-3-hydroxy-pentanoyl-ACP + NADP+  (cytosol)
   Genes: g.1356.peg.245 or g.1356.peg.704 or g.1356.peg.2855 or g.1356.peg.2944

20. 3-methylbutanoyl-ACPmalonyl-[acyl-carrier-protein] C-acyltransferase (decarboxylating) (3OAS3M4)
   3-methylbutanoyl-ACP,isovaleryl-ACP + H+ + Malonyl-[acyl-carrier protein] -> 5-methyl-3-oxo-hexanoyl-ACP + acyl carrier protein + CO2  (cytosol)
   Genes: g.1356.peg.504 and g.1356.peg.615

21. 5-methyl-3-oxo-hexanoyl-ACPNADP+ oxidoreductase (3OAR5M6)
   5-methyl-3-oxo-hexanoyl-ACP + H+ + NADPH <-> 5-methyl-3-hydroxy-hexanoyl-ACP + NADP+  (cytosol)
   Genes: g.1356.peg.2944 or g.1356.peg.2855 or g.1356.peg.245 or g.1356.peg.704

22. 5-methyl-3-hydroxy-hexanoyl-ACP hydro-lyase (3HAD5M6)
   5-methyl-3-hydroxy-hexanoyl-ACP -> 5-methyl-trans-hex-2-enoyl-ACP + H2O  (cytosol)
   Genes: unknown gene

23. 5-methyl-trans-hex-2-enoyl-ACPNAD+ oxidoreductase (A-specific) (EAR5M6x)
   5-methyl-trans-hex-2-enoyl-ACP + H+ + NADH -> 5-methyl-hexanoyl-ACP + NAD+  (cytosol)
   Genes: unknown gene

24. 5-methyl-hexanoyl-ACPmalonyl-[acyl-carrier-protein] C-acyltransferase (decarboxylating) (3OAS5M6)
   5-methyl-hexanoyl-ACP + H+ + Malonyl-[acyl-carrier protein] -> 7-methyl-3-oxo-octanoyl-ACP + acyl carrier protein + CO2  (cytosol)
   Genes: g.1356.peg.615 and g.1356.peg.504

25. 7-methyl-3-oxo-octanoyl-ACPNADP+ oxidoreductase (3OAR7M8)
   7-methyl-3-oxo-octanoyl-ACP + H+ + NADPH <-> 7-methyl-3-hydroxy-octanoyl-ACP + NADP+  (cytosol)
   Genes: g.1356.peg.704 or g.1356.peg.245 or g.1356.peg.2944 or g.1356.peg.2855

26. 7-methyl-3-hydroxy-octanoyl-ACP hydro-lyase (3HAD7M8)
   7-methyl-3-hydroxy-octanoyl-ACP -> 7-methyl-trans-oct-2-enoyl-ACP + H2O  (cytosol)
   Genes: unknown gene

27. 7-methyl-trans-oct-2-enoyl-ACPNAD+ oxidoreductase (A-specific) (EAR7M8x)
   7-methyl-trans-oct-2-enoyl-ACP + H+ + NADH -> 7-methyl-octanoyl-ACP + NAD+  (cytosol)
   Genes: unknown gene

28. 7-methyl-octanoyl-ACPmalonyl-[acyl-carrier-protein] C-acyltransferase (decarboxylating) (3OAS7M8)
   7-methyl-octanoyl-ACP + H+ + Malonyl-[acyl-carrier protein] -> 9-methyl-3-oxo-decanoyl-ACP + acyl carrier protein + CO2  (cytosol)
   Genes: g.1356.peg.504 and g.1356.peg.615

29. 9-methyl-3-oxo-decanoyl-ACPNADP+ oxidoreductase (3OAR9M10)
   9-methyl-3-oxo-decanoyl-ACP + H+ + NADPH <-> 9-methyl-3-hydroxy-decanoyl-ACP + NADP+  (cytosol)
   Genes: g.1356.peg.2855 or g.1356.peg.2944 or g.1356.peg.245 or g.1356.peg.704

30. 9-methyl-3-hydroxy-decanoyl-ACP hydro-lyase (3HAD9M10)
   9-methyl-3-hydroxy-decanoyl-ACP -> 9-methyl-trans-dec-2-enoyl-ACP + H2O  (cytosol)
   Genes: unknown gene

31. 9-methyl-trans-dec-2-enoyl-ACPNAD+ oxidoreductase (A-specific) (EAR9M10x)
   9-methyl-trans-dec-2-enoyl-ACP + H+ + NADH -> 9-methyl-decanoyl-ACP + NAD+  (cytosol)
   Genes: unknown gene

32. 9-methyl-decanoyl-ACPmalonyl-[acyl-carrier-protein] C-acyltransferase (decarboxylating) (3OAS9M10)
   9-methyl-decanoyl-ACP + H+ + Malonyl-[acyl-carrier protein] -> 11-methyl-3-oxo-dodecanoyl-ACP + acyl carrier protein + CO2  (cytosol)
   Genes: g.1356.peg.615 and g.1356.peg.504

33. 11-methyl-3-oxo-dodecanoyl-ACPNADP+ oxidoreductase (3OAR11M12)
   11-methyl-3-oxo-dodecanoyl-ACP + H+ + NADPH <-> 11-methyl-3-hydroxy-dodecanoyl-ACP + NADP+  (cytosol)
   Genes: g.1356.peg.2855 or g.1356.peg.2944 or g.1356.peg.704 or g.1356.peg.245

34. 11-methyl-3-hydroxy-dodecanoyl-ACP hydro-lyase (3HAD11M12)
   11-methyl-3-hydroxy-dodecanoyl-ACP -> 11-methyl-trans-dodec-2-enoyl-ACP + H2O  (cytosol)
   Genes: unknown gene

35. 11-methyl-trans-dodec-2-enoyl-ACPNAD+ oxidoreductase (A-specific) (EAR11M12x)
   11-methyl-trans-dodec-2-enoyl-ACP + H+ + NADH -> 11-methyl-dodecanoyl-ACP + NAD+  (cytosol)
   Genes: unknown gene

36. 11-methyl-dodecanoyl-ACPmalonyl-[acyl-carrier-protein] C-acyltransferase (decarboxylating) (3OAS11M12)
   11-methyl-dodecanoyl-ACP + H+ + Malonyl-[acyl-carrier protein] -> 13-methyl-3-oxo-tetra-decanoyl-ACP + acyl carrier protein + CO2  (cytosol)
   Genes: g.1356.peg.504 and g.1356.peg.615

37. 13-methyl-3-oxo-tetra-decanoyl-ACPNADP+ oxidoreductase (3OAR13M14)
   13-methyl-3-oxo-tetra-decanoyl-ACP + H+ + NADPH <-> 13-methyl-3-hydroxy-tetra-decanoyl-ACP + NADP+  (cytosol)
   Genes: g.1356.peg.2855 or g.1356.peg.2944 or g.1356.peg.245 or g.1356.peg.704

38. 13-methyl-3-hydroxy-tetra-decanoyl-ACP hydro-lyase (3HAD13M14)
   13-methyl-3-hydroxy-tetra-decanoyl-ACP -> 13-methyl-trans-tetra-dec-2-enoyl-ACP + H2O  (cytosol)
   Genes: unknown gene

39. 13-methyl-trans-tetra-dec-2-enoyl-ACPNAD+ oxidoreductase (A-specific) (EAR13M14x)
   13-methyl-trans-tetra-dec-2-enoyl-ACP + H+ + NADH -> 13-methyl-tetra-decanoyl-ACP + NAD+  (cytosol)
   Genes: unknown gene

40. 13-methyl-tetra-decanoyl-ACPmalonyl-[acyl-carrier-protein] C-acyltransferase (decarboxylating) (3OAS13M14)
   13-methyl-tetra-decanoyl-ACP + H+ + Malonyl-[acyl-carrier protein] -> 15-methyl-3-oxo-hexa-decanoyl-ACP + acyl carrier protein + CO2  (cytosol)
   Genes: g.1356.peg.504 and g.1356.peg.615

41. 15-methyl-3-oxo-hexa-decanoyl-ACPNADP+ oxidoreductase (3OAR15M16)
   15-methyl-3-oxo-hexa-decanoyl-ACP + H+ + NADPH <-> 15-methyl-3-hydroxy-hexa-decanoyl-ACP + NADP+  (cytosol)
   Genes: g.1356.peg.704 or g.1356.peg.245 or g.1356.peg.2944 or g.1356.peg.2855

42. 15-methyl-3-hydroxy-hexa-decanoyl-ACP hydro-lyase (3HAD15M16)
   15-methyl-3-hydroxy-hexa-decanoyl-ACP -> 15-methyl-trans-hexa-dec-2-enoyl-ACP + H2O  (cytosol)
   Genes: unknown gene

43. 15mtpalm2eACP[c][e]:nad[c]P+ oxidoreductase (A-specific) (EAR15M16)
   15-methyl-trans-hexa-dec-2-enoyl-ACP + H+ + NADPH -> 15-methyl-hexa-decanoyl-ACP + NADP+  (cytosol)
   Genes: unknown gene

44. 4-methyl-3-oxo-hexanoyl-ACPmalonyl-[acyl-carrier-protein] C-acyltransferase (decarboxylating) (3OAS4M3O6)
   2-methylbutanoyl-ACP,2-methylbutyryl-ACP + H+ + Malonyl-[acyl-carrier protein] -> 4-methyl-3-oxo-hexanoyl-ACP + acyl carrier protein + CO2  (cytosol)
   Genes: g.1356.peg.504 and g.1356.peg.615

45. 4-methyl-3-oxo-hexanoyl-ACPNADP+ oxidoreductase (3OAR4M6)
   4-methyl-3-oxo-hexanoyl-ACP + H+ + NADPH <-> 4-methyl-3-hydroxy-hexanoyl-ACP + NADP+  (cytosol)
   Genes: g.1356.peg.704 or g.1356.peg.245 or g.1356.peg.2944 or g.1356.peg.2855

46. 4-methyl-3-hydroxy-hexanoyl-ACP hydro-lyase (3HAD4M6)
   4-methyl-3-hydroxy-hexanoyl-ACP -> 4-methyl-trans-hex-2-enoyl-ACP + H2O  (cytosol)
   Genes: unknown gene

47. 4-methyl-trans-hex-2-enoyl-ACPNAD+ oxidoreductase (A-specific) (EAR4M6x)
   4-methyl-trans-hex-2-enoyl-ACP + H+ + NADH -> 4-methyl-hexanoyl-ACP + NAD+  (cytosol)
   Genes: unknown gene

48. 4-methyl-hexanoyl-ACPmalonyl-[acyl-carrier-protein] C-acyltransferase (decarboxylating) (3OAS4M6)
   4-methyl-hexanoyl-ACP + H+ + Malonyl-[acyl-carrier protein] -> 6-methyl-3-oxo-octanoyl-ACP + acyl carrier protein + CO2  (cytosol)
   Genes: g.1356.peg.504 and g.1356.peg.615

49. 6-methyl-3-oxo-octanoyl-ACPNADP+ oxidoreductase (3OAR6M8)
   6-methyl-3-oxo-octanoyl-ACP + H+ + NADPH <-> 6-methyl-3-hydroxy-octanoyl-ACP + NADP+  (cytosol)
   Genes: g.1356.peg.245 or g.1356.peg.704 or g.1356.peg.2855 or g.1356.peg.2944

50. 6-methyl-3-hydroxy-octanoyl-ACP hydro-lyase (3HAD6M8)
   6-methyl-3-hydroxy-octanoyl-ACP -> 6-methyl-trans-oct-2-enoyl-ACP + H2O  (cytosol)
   Genes: unknown gene

51. 6-methyl-trans-oct-2-enoyl-ACPNAD+ oxidoreductase (A-specific) (EAR6M8x)
   6-methyl-trans-oct-2-enoyl-ACP + H+ + NADH -> 6-methyl-octanoyl-ACP + NAD+  (cytosol)
   Genes: unknown gene

52. 6-methyl-octanoyl-ACPmalonyl-[acyl-carrier-protein] C-acyltransferase (decarboxylating) (3OAS6M8)
   6-methyl-octanoyl-ACP + H+ + Malonyl-[acyl-carrier protein] -> 8-methyl-3-oxo-decanoyl-ACP + acyl carrier protein + CO2  (cytosol)
   Genes: g.1356.peg.615 and g.1356.peg.504

53. 8-methyl-3-oxo-decanoyl-ACPNADP+ oxidoreductase (3OAR8M10)
   8-methyl-3-oxo-decanoyl-ACP + H+ + NADPH <-> 8-methyl-3-hydroxy-decanoyl-ACP + NADP+  (cytosol)
   Genes: g.1356.peg.245 or g.1356.peg.704 or g.1356.peg.2944 or g.1356.peg.2855

54. 8-methyl-3-hydroxy-decanoyl-ACP hydro-lyase (3HAD8M10)
   8-methyl-3-hydroxy-decanoyl-ACP -> 8-methyl-trans-dec-2-enoyl-ACP + H2O  (cytosol)
   Genes: unknown gene

55. 8-methyl-trans-dec-2-enoyl-ACPNAD+ oxidoreductase (A-specific) (EAR8M10x)
   8-methyl-trans-dec-2-enoyl-ACP + H+ + NADH -> 8-methyl-decanoyl-ACP + NAD+  (cytosol)
   Genes: unknown gene

56. 8-methyl-decanoyl-ACPmalonyl-[acyl-carrier-protein] C-acyltransferase (decarboxylating) (3OAS8M10)
   8-methyl-decanoyl-ACP + H+ + Malonyl-[acyl-carrier protein] -> 10-methyl-3-oxo-dodecanoyl-ACP + acyl carrier protein + CO2  (cytosol)
   Genes: g.1356.peg.615 and g.1356.peg.504

57. 10-methyl-3-oxo-dodecanoyl-ACPNADP+ oxidoreductase (3OAR10M12)
   10-methyl-3-oxo-dodecanoyl-ACP + H+ + NADPH <-> 10-methyl-3-hydroxy-dodecanoyl-ACP + NADP+  (cytosol)
   Genes: g.1356.peg.704 or g.1356.peg.245 or g.1356.peg.2944 or g.1356.peg.2855

58. 10-methyl-3-hydroxy-dodecanoyl-ACP hydro-lyase (3HAD10M12)
   10-methyl-3-hydroxy-dodecanoyl-ACP -> 10-methyl-trans-dodec-2-enoyl-ACP + H2O  (cytosol)
   Genes: unknown gene

59. 10-methyl-trans-dodec-2-enoyl-ACPNAD+ oxidoreductase (A-specific) (EAR10M12x)
   10-methyl-trans-dodec-2-enoyl-ACP + H+ + NADH -> 10-methyl-dodecanoyl-ACP + NAD+  (cytosol)
   Genes: unknown gene

60. 10-methyl-dodecanoyl-ACPmalonyl-[acyl-carrier-protein] C-acyltransferase (decarboxylating) (3OAS10M12)
   10-methyl-dodecanoyl-ACP + H+ + Malonyl-[acyl-carrier protein] -> 12-methyl-3-oxo-tetra-decanoyl-ACP + acyl carrier protein + CO2  (cytosol)
   Genes: g.1356.peg.615 and g.1356.peg.504

61. 12-methyl-3-oxo-tetra-decanoyl-ACPNADP+ oxidoreductase (3OAR12M14)
   12-methyl-3-oxo-tetra-decanoyl-ACP + H+ + NADPH <-> 12-methyl-3-hydroxy-tetra-decanoyl-ACP + NADP+  (cytosol)
   Genes: g.1356.peg.704 or g.1356.peg.245 or g.1356.peg.2944 or g.1356.peg.2855

62. 12-methyl-3-hydroxy-tetra-decanoyl-ACP hydro-lyase (3HAD12M14)
   12-methyl-3-hydroxy-tetra-decanoyl-ACP -> 12-methyl-trans-tetra-dec-2-enoyl-ACP + H2O  (cytosol)
   Genes: unknown gene

63. 12mtmrs2eACP[c][e]:nad[c]P+ oxidoreductase (A-specific) (EAR12M14)
   12-methyl-trans-tetra-dec-2-enoyl-ACP + H+ + NADPH -> 12-methyl-tetra-decanoyl-ACP + NADP+  (cytosol)
   Genes: unknown gene

64. 12-methyl-tetra-decanoyl-ACPmalonyl-[acyl-carrier-protein] C-acyltransferase (decarboxylating) (3OAS12M14)
   12-methyl-tetra-decanoyl-ACP + H+ + Malonyl-[acyl-carrier protein] -> 14-methyl-3-oxo-hexa-decanoyl-ACP + acyl carrier protein + CO2  (cytosol)
   Genes: g.1356.peg.504 and g.1356.peg.615

65. 14-methyl-3-oxo-hexa-decanoyl-ACPNADP+ oxidoreductase (3OAR14M16)
   14-methyl-3-oxo-hexa-decanoyl-ACP + H+ + NADPH <-> 14-methyl-3-hydroxy-hexa-decanoyl-ACP + NADP+  (cytosol)
   Genes: g.1356.peg.2855 or g.1356.peg.2944 or g.1356.peg.245 or g.1356.peg.704

66. 14-methyl-3-hydroxy-hexa-decanoyl-ACP hydro-lyase (3HAD14M16)
   14-methyl-3-hydroxy-hexa-decanoyl-ACP -> 14-methyl-trans-hexa-dec-2-enoyl-ACP + H2O  (cytosol)
   Genes: unknown gene

67. 14-methyl-trans-hexa-dec-2-enoyl-ACPNAD+ oxidoreductase (A-specific) (EAR14M16x)
   14-methyl-trans-hexa-dec-2-enoyl-ACP + H+ + NADH -> 14-methyl-hexa-decanoyl-ACP + NAD+  (cytosol)
   Genes: unknown gene

68. 4-methyl-pentanoyl-ACPmalonyl-[acyl-carrier-protein] C-acyltransferase (decarboxylating) (3OAS4M5)
   4-methyl-pentanoyl-ACP + H+ + Malonyl-[acyl-carrier protein] -> 6-methyl-3-oxo-heptanoyl-ACP + acyl carrier protein + CO2  (cytosol)
   Genes: g.1356.peg.504 and g.1356.peg.615

69. 6-methyl-3-oxo-heptanoyl-ACPNADP+ oxidoreductase (3OAR6M7)
   6-methyl-3-oxo-heptanoyl-ACP + H+ + NADPH <-> 6-methyl-3-hydroxy-heptanoyl-ACP + NADP+  (cytosol)
   Genes: g.1356.peg.2944 or g.1356.peg.2855 or g.1356.peg.704 or g.1356.peg.245

70. 3-oxoacyl-[acyl-carrier-protein] synthase (n-C6:0) (3OAS60), EC 2.3.1.86
   Butyryl-ACP (n-C4:0ACP) + H+ + Malonyl-[acyl-carrier protein] -> 3-Oxohexanoyl-[acyl-carrier protein] + acyl carrier protein + CO2  (cytosol)
   Genes: g.1356.peg.504 and g.1356.peg.615

71. 3-oxoacyl-[acyl-carrier-protein] reductase (n-C6:0) (3OAR60), EC 1.1.1.100, 2.3.1.-, 2.3.1.85
   3-Oxohexanoyl-[acyl-carrier protein] + H+ + NADPH <-> (R)-3-Hydroxyhexanoyl-[acyl-carrier protein] + NADP+  (cytosol)
   Genes: g.1356.peg.2855 or g.1356.peg.2944 or g.1356.peg.704 or g.1356.peg.245

72. 6-methyl-heptanoyl-ACPmalonyl-[acyl-carrier-protein] C-acyltransferase (decarboxylating) (3OAS6M7)
   6-methyl-heptanoyl-ACP + H+ + Malonyl-[acyl-carrier protein] -> 8-methyl-3-oxo-nonanoyl-ACP + acyl carrier protein + CO2  (cytosol)
   Genes: g.1356.peg.504 and g.1356.peg.615

73. 8-methyl-3-oxo-nonanoyl-ACPNADP+ oxidoreductase (3OAR8M9)
   8-methyl-3-oxo-nonanoyl-ACP + H+ + NADPH <-> 8-methyl-3-hydroxy-nonanoyl-ACP + NADP+  (cytosol)
   Genes: g.1356.peg.2944 or g.1356.peg.2855 or g.1356.peg.245 or g.1356.peg.704

74. 3-oxoacyl-[acyl-carrier-protein] synthase (n-C8:0) (3OAS80), EC 2.3.1.86
   H+ + Hexanoyl-ACP (n-C6:0ACP) + Malonyl-[acyl-carrier protein] -> 3-Oxooctanoyl-[acyl-carrier protein] + acyl carrier protein + CO2  (cytosol)
   Genes: g.1356.peg.615 and g.1356.peg.504

75. 3-oxoacyl-[acyl-carrier-protein] reductase (n-C8:0) (3OAR80), EC 1.1.1.100, 2.3.1.-, 2.3.1.85
   3-Oxooctanoyl-[acyl-carrier protein] + H+ + NADPH <-> (R)-3-Hydroxyoctanoyl-[acyl-carrier protein] + NADP+  (cytosol)
   Genes: g.1356.peg.2944 or g.1356.peg.2855 or g.1356.peg.245 or g.1356.peg.704

76. 8-methyl-nonanoyl-ACPmalonyl-[acyl-carrier-protein] C-acyltransferase (decarboxylating) (3OAS8M9)
   8-methyl-nonanoyl-ACP + H+ + Malonyl-[acyl-carrier protein] -> 10-methyl-3-oxo-undecanoyl-ACP + acyl carrier protein + CO2  (cytosol)
   Genes: g.1356.peg.504 and g.1356.peg.615

77. 10-methyl-3-oxo-undecanoyl-ACPNADP+ oxidoreductase (3OAR10M11)
   10-methyl-3-oxo-undecanoyl-ACP + H+ + NADPH <-> 10-methyl-3-hydroxy-undecanoyl-ACP + NADP+  (cytosol)
   Genes: g.1356.peg.704 or g.1356.peg.245 or g.1356.peg.2944 or g.1356.peg.2855

78. enoyl-[acyl-carrier-protein] reductase (NADH) (n-C12:1) (EAR121x), EC 1.3.1.9
   H+ + NADH + trans-3-cis-5-dodecenoyl-[acyl-carrier protein] -> cis-dodec-5-enoyl-[acyl-carrier protein] (n-C12:1) + NAD+  (cytosol)

79. 3-oxoacyl-[acyl-carrier-protein] synthase (n-C14:1) (3OAS141), EC 2.3.1.41
   cis-dodec-5-enoyl-[acyl-carrier protein] (n-C12:1) + H+ + Malonyl-[acyl-carrier protein] -> 3-oxo-cis-myristol-7-eoyl-[acyl-carrier protein] + acyl carrier protein + CO2  (cytosol)

80. enoyl-[acyl-carrier-protein] reductase (NADH) (n-C16:1) (EAR161x), EC 1.3.1.9
   H+ + NADH + trans-3-cis-9-palmitoleoyl-[acyl-carrier protein] -> cis-hexadec-9-enoyl-[acyl-carrier protein] (n-C16:1) + NAD+  (cytosol)

81. 3-oxoacyl-[acyl-carrier-protein] synthase (n-C18:1) (3OAS181), EC 2.3.1.179
   H+ + cis-hexadec-9-enoyl-[acyl-carrier protein] (n-C16:1) + Malonyl-[acyl-carrier protein] -> 3-oxo-cis-vacc-11-enoyl-[acyl-carrier protein] + acyl carrier protein + CO2  (cytosol)

82. enoyl-[acyl-carrier-protein] reductase (NADH) (n-C18:1) (EAR181x), EC 1.3.1.9
   H+ + NADH + trans-3-cis-11-vacceoyl-[acyl-carrier protein] -> NAD+ + cis-octadec-11-enoyl-[acyl-carrier protein] (n-C18:1)  (cytosol)

83. fatty-acid--CoA ligase (tetradecanoate) (FACOAL140)
   ATP + CoA + tetradecanoate (n-C14:0) <-> AMP + Diphosphate + Tetradecanoyl-CoA (n-C14:0CoA)  (cytosol)
   Genes: g.1356.peg.1390 or g.1356.peg.1558 or g.1356.peg.1898 or g.1356.peg.2632

84. fatty-acid--CoA ligase (hexadecanoate) (FACOAL160), EC 6.2.1.3
   ATP + CoA + Hexadecanoate (n-C16:0) <-> AMP + Palmitoyl-CoA (n-C16:0CoA) + Diphosphate  (cytosol)
   Genes: g.1356.peg.1898 or g.1356.peg.2632 or g.1356.peg.1558 or g.1356.peg.1390

85. Fatty-Acid- Coenzyme A Ligase (Hexadecenoate) (FACOAL161)
   ATP + CoA + Hexadecenoate (n-C16:1) <-> AMP + Hexadecenoyl-CoA (n-C16:1CoA) + Diphosphate  (cytosol)
   Genes: g.1356.peg.1390 or g.1356.peg.1558 or g.1356.peg.2632 or g.1356.peg.1898

86. fatty-acid--CoA ligase (octadecanoate) (FACOAL180), EC 6.2.1.3
   ATP + CoA + octadecanoate (n-C18:0) <-> AMP + Diphosphate + Stearoyl-CoA (n-C18:0CoA)  (cytosol)
   Genes: g.1356.peg.1898 or g.1356.peg.2632 or g.1356.peg.1558 or g.1356.peg.1390

87. fatty-acid--CoA ligase (octadecenoate) (FACOAL181)
   ATP + CoA + octadecenoate (n-C18:1) <-> AMP + Octadecenoyl-CoA (n-C18:1CoA) + Diphosphate  (cytosol)
   Genes: g.1356.peg.1898 or g.1356.peg.2632 or g.1356.peg.1390 or g.1356.peg.1558

88. fatty-acid--CoA ligase (ANTEISO15) (FACOALAI15)
   ATP + CoA + Fatty acid (Anteiso-C15:0) <-> fa4coa,Anteiso-C15:0 CoA Anteisopentadecanoyl-CoA + AMP + Diphosphate  (cytosol)
   Genes: g.1356.peg.1898 or g.1356.peg.2632 or g.1356.peg.1558 or g.1356.peg.1390

89. fatty-acid--CoA ligase (ANTEISO17) (FACOALAI17)
   ATP + CoA + Fatty acid (Anteiso-C17:0) <-> fa12coa,Anteiso-C17:0 CoA Anteisoheptadecanoyl-CoA + AMP + Diphosphate  (cytosol)
   Genes: g.1356.peg.1898 or g.1356.peg.2632 or g.1356.peg.1558 or g.1356.peg.1390

90. fatty-acid--CoA ligase (ISO14) (FACOALI14)
   ATP + CoA + Fatty acid (Iso-C14:0) <-> AMP + fa1coa,Iso-C14:0 CoA Isotetradecanoyl-CoA + Diphosphate  (cytosol)
   Genes: g.1356.peg.2632 or g.1356.peg.1898 or g.1356.peg.1390 or g.1356.peg.1558

91. fatty-acid--CoA ligase (ISO15) (FACOALI15)
   ATP + CoA + Fatty acid (Iso-C15:0) <-> AMP + fa3coa,Iso-C15:0 CoA Isopentadecanoyl-CoA + Diphosphate  (cytosol)
   Genes: g.1356.peg.1390 or g.1356.peg.1558 or g.1356.peg.2632 or g.1356.peg.1898

92. fatty-acid--CoA ligase (ISO16) (FACOALI16)
   ATP + CoA + Fatty acid (iso-C16:0) <-> AMP + fa6coa,Iso-C16:0 CoA Isohexadecanoyl-CoA + Diphosphate  (cytosol)
   Genes: g.1356.peg.1558 or g.1356.peg.1390 or g.1356.peg.2632 or g.1356.peg.1898

93. fatty-acid--CoA ligase (ISO17) (FACOALI17)
   ATP + CoA + Fatty acid (Iso-C17:0) <-> AMP + fa11coa, Iso-C17:0 CoA Isoheptadecanoyl-CoA + Diphosphate  (cytosol)
   Genes: g.1356.peg.1898 or g.1356.peg.2632 or g.1356.peg.1390 or g.1356.peg.1558

94. 3-hydroxyacyl-CoA dehydrogenase (acetoacetyl-CoA) (HACD1), EC 1.1.1.35
   Acetoacetyl-CoA + H+ + NADH <-> (S)-3-hydroxybutanoyl-CoA(4-) + NAD+  (cytosol)
   Genes: (g.1356.peg.2522 and unknown gene) or g.1356.peg.2522

95. 3-hydroxyacyl-CoA dehydrogenase (3-oxohexanoyl-CoA) (HACD2), EC 1.1.1.211, 1.1.1.35
   3-Oxohexanoyl-CoA + H+ + NADH <-> (S)-3-Hydroxyhexanoyl-CoA + NAD+  (cytosol)
   Genes: (unknown gene and g.1356.peg.2522) or g.1356.peg.2522

96. 3-hydroxyacyl-CoA dehydrogenase (3-oxooctanoyl-CoA) (HACD3), EC 1.1.1.211, 1.1.1.35
   3-Oxooctanoyl-CoA + H+ + NADH <-> (S)-3-Hydroxyoctanoyl-CoA + NAD+  (cytosol)
   Genes: (unknown gene and g.1356.peg.2522) or g.1356.peg.2522

97. 3-hydroxyacyl-CoA dehydrogenase (3-oxodecanoyl-CoA) (HACD4), EC 1.1.1.211, 1.1.1.35
   3-Oxodecanoyl-CoA + H+ + NADH <-> (S)-3-Hydroxydecanoyl-CoA + NAD+  (cytosol)
   Genes: (g.1356.peg.2522 and unknown gene) or g.1356.peg.2522

98. 3-hydroxyacyl-CoA dehydrogenase (3-oxododecanoyl-CoA) (HACD5), EC 1.1.1.211, 1.1.1.35
   3-Oxododecanoyl-CoA + H+ + NADH <-> (S)-3-Hydroxydodecanoyl-CoA + NAD+  (cytosol)
   Genes: (unknown gene and g.1356.peg.2522) or g.1356.peg.2522

99. 3-hydroxyacyl-CoA dehydrogenase (3-oxotetradecanoyl-CoA) (HACD6), EC 1.1.1.211, 1.1.1.35
   3-Oxotetradecanoyl-CoA + H+ + NADH <-> (S)-3-Hydroxytetradecanoyl-CoA + NAD+  (cytosol)
   Genes: (unknown gene and g.1356.peg.2522) or g.1356.peg.2522

100. 3-hydroxyacyl-CoA dehydrogenase (3-oxohexadecanoyl-CoA) (HACD7), EC 1.1.1.211, 1.1.1.35
   3-oxopalmitoyl-CoA(4-) + H+ + NADH <-> (S)-3-Hydroxyhexadecanoyl-CoA + NAD+  (cytosol)
   Genes: (unknown gene and g.1356.peg.2522) or g.1356.peg.2522

101. 3-hydroxyacyl-CoA dehydrogenase (2-Methylacetoacetyl-CoA) (HACD9), EC 1.1.1.178, 1.1.1.35
   (2S,3S)-3-hydroxy-2-methylbutanoyl-CoA(4-) + NAD+ <-> 2-methylacetoacetyl-CoA(4-) + H+ + NADH  (cytosol)
   Genes: (g.1356.peg.2522 and unknown gene) or g.1356.peg.2522

102. 3-hydroxyadipyl-CoA dehydrogenase (NADH) (HADPCOADH3), EC 1.1.1.157, 1.1.1.35
   (3S)-3-Hydroxyadipyl-CoA + NAD+ -> H+ + NADH + 3-Oxoadipyl-CoA  (cytosol)
   Genes: (unknown gene and g.1356.peg.2522) or g.1356.peg.2522

103. beta-ketoacyl-ACP synthase (KAS14), EC 2.3.1.-, 2.3.1.179, 2.3.1.180
   Acetyl-ACP + H+ + Malonyl-[acyl-carrier protein] -> acyl carrier protein + Acetoacetyl-ACP + CO2  (cytosol)
   Genes: g.1356.peg.504 and g.1356.peg.615

104. 3-oxoacyl-[acyl-carrier-protein] reductase (n-C4:0) (3OAR40), EC 1.1.1.100
   Acetoacetyl-ACP + H+ + NADPH <-> (3R)-3-Hydroxyacyl-[acyl-carrier protein] + NADP+  (cytosol)
   Genes: g.1356.peg.2944 or g.1356.peg.2855 or g.1356.peg.245 or g.1356.peg.704

105. Fatty acid biosynthesis (n-C18:0) (C180SN)
   Acetoacetyl-ACP + 23 H+ + 7 Malonyl-[acyl-carrier protein] + 16 NADPH -> 7 acyl carrier protein + 7 CO2 + 8 H2O + 16 NADP+ + Octadecanoyl-ACP (n-C18:0ACP)  (cytosol)

106. 3-hydroxy-palmetoyl-ACP synthesis (KAS_HP)
   2 H+ + Malonyl-[acyl-carrier protein] + Myristoyl-ACP (n-C14:0ACP) + NADPH -> R-3-hydroxypalmitoyl-[acyl-carrier protein] + acyl carrier protein + CO2 + NADP+  (cytosol)

Genes: g.1356.peg.2855, g.1356.peg.2944, g.1356.peg.245, g.1356.peg.704, g.1356.peg.615, g.1356.peg.504, g.1356.peg.1390, g.1356.peg.1558, g.1356.peg.1898, g.1356.peg.2632, g.1356.peg.2522